De Novo Triacylglycerol Biosynthesis TG(22:2(13Z,16Z)/20:3(5Z,8Z,11Z)/22:5(7Z,10Z,13Z,16Z,19Z)) (SMP0025091, PW025966)

Organism: Homo sapiens
Category: Metabolite Pathway / Metabolic

Description
A triglyceride (TG, triacylglycerol, TAG, or triacylglyceride) is an ester derived from glycerol and three fatty acids. Triglycerides are the main constituents of body fat in humans and other animals, as well as vegetable fat. They are also present in the blood to enable the bidirectional transference of adipose fat and blood glucose from the liver, and are a major component of human skin oils. (Wikipedia) De novo biosynthesis of triglycerides is also known as the phosphatidic acid pathway, and it is mainly associated with the liver and adipose tissue. All membrane-localized enzymes are coloured dark green in the image. First, dihydroxyacetone phosphate (or glycerone phosphate) from glycolysis is used by the cytosolic enzyme glycerol-3-phosphate dehydrogenase [NAD(+)] to synthesize sn-glycerol 3-phosphate. Second, the mitochondrial outer membrane enzyme glycerol-3-phosphate acyltransferase esterifies an acyl-group to the sn-1 position of sn-glycerol 3-phosphate to form 1-acyl-sn-glycerol 3-phosphate (lysophosphatidic acid or LPA). The next three steps are localized to the endoplasmic reticulum membrane. The enzyme 1-acyl-sn-glycerol-3-phosphate acyltransferase converts LPA into phosphatidic acid (1,2-diacyl-sn-glycerol 3-phosphate) by esterifying an acyl-group to the sn-2 position of the glycerol backbone. Next, magnesium-dependent phosphatidate phosphatase catalyzes the conversion of phosphatidic acid into diacylglycerol. Last, the enzyme diacylglycerol O-acyltransferase synthesizes triacylglycerol from diacylglycerol and a fatty acyl-CoA.

Proteins
Glycerol-3-phosphate acyltransferase 1, mitochondrial (GPAM, Q9HCL2); Glycerol-3-phosphate dehydrogenase [NAD(+)], cytoplasmic (GPD1, P21695); 1-acyl-sn-glycerol-3-phosphate acyltransferase alpha (AGPAT1, Q99943); Diacylglycerol O-acyltransferase 1 (DGAT1, O75907); Phosphatidate phosphatase LPIN1 (LPIN1, Q14693)

Metabolites
Clupanodonoyl-CoA; Coenzyme A; DG(22:2(13Z,16Z)/20:3(5Z,8Z,11Z)/0:0); Dihydroxyacetone phosphate; Docosadienoyl-CoA; Glycerol 3-phosphate; Hydrogen Ion; LPA(22:2(13Z,16Z)/0:0); Meadoyl-CoA; NAD; NADH; PA(22:2(13Z,16Z)/20:3(5Z,8Z,11Z)); Phosphate; TG(22:2(13Z,16Z)/20:3(5Z,8Z,11Z)/22:5(7Z,10Z,13Z,16Z,19Z)); Water

Steps
1. NADH + Dihydroxyacetone phosphate + Hydrogen Ion => NAD + Glycerol 3-phosphate; catalyst: Glycerol-3-phosphate dehydrogenase [NAD(+)], cytoplasmic (GPD1)
2. Docosadienoyl-CoA + Glycerol 3-phosphate => Coenzyme A + LPA(22:2(13Z,16Z)/0:0); catalyst: Glycerol-3-phosphate acyltransferase 1, mitochondrial (GPAM)
3. LPA(22:2(13Z,16Z)/0:0) + Meadoyl-CoA => Coenzyme A + PA(22:2(13Z,16Z)/20:3(5Z,8Z,11Z)); catalyst: 1-acyl-sn-glycerol-3-phosphate acyltransferase alpha (AGPAT1)
4. Water + PA(22:2(13Z,16Z)/20:3(5Z,8Z,11Z)) => Phosphate + DG(22:2(13Z,16Z)/20:3(5Z,8Z,11Z)/0:0); catalyst: Phosphatidate phosphatase LPIN1 (LPIN1)
5. Clupanodonoyl-CoA + DG(22:2(13Z,16Z)/20:3(5Z,8Z,11Z)/0:0) => Coenzyme A + TG(22:2(13Z,16Z)/20:3(5Z,8Z,11Z)/22:5(7Z,10Z,13Z,16Z,19Z)); catalyst: Diacylglycerol O-acyltransferase 1 (DGAT1)

Linked pathways
Glycolysis via Dihydroxyacetone phosphate

References
PMID 18238778, PMID 21873652, PMID 16214399, PMID 8944226, PMID 24549054, PMID 7772607, PMID 14702039, PMID 17974005